A KEGG organism pathway
Organism: Agarivorans sp. B2Z047 (Prokaryotes > Bacteria > other Gammaproteobacteria > Agarivorans) (part 1 of 2)
Projected from a reference pathway through KEGG orthologs, so not all of it need apply to this organism.

Reaction sequence 1 (genes listed for only part of it):
Step 1: L-Glutamate => L-Glutamyl-tRNA(Glu). tRNA(Glu) + L-Glutamate + ATP <=> L-Glutamyl-tRNA(Glu) + Diphosphate + AMP (R05578, EC 6.1.1.17). Catalysed by glutamyl-tRNA synthetase: gltX (LQZ07_08500).
Step 2: L-Glutamyl-tRNA(Glu) => (S)-4-Amino-5-oxopentanoate. L-Glutamyl-tRNA(Glu) + NADPH + H+ <=> (S)-4-Amino-5-oxopentanoate + tRNA(Glu) + NADP+ (R04109, EC 1.2.1.70). Catalysed by glutamyl-tRNA reductase: hemA (LQZ07_16975).
Step 3: (S)-4-Amino-5-oxopentanoate => 5-Aminolevulinate. 5-Aminolevulinate <=> (S)-4-Amino-5-oxopentanoate (R02272, EC 5.4.3.8). Catalysed by glutamate-1-semialdehyde 2,1-aminomutase: hemL (LQZ07_21305).
Step 4: 5-Aminolevulinate => Porphobilinogen. 2 5-Aminolevulinate <=> Porphobilinogen + 2 H2O (R00036, EC 4.2.1.24). Catalysed by porphobilinogen synthase: hemB (LQZ07_23495).
Step 5: Porphobilinogen => Hydroxymethylbilane. 4 Porphobilinogen + H2O <=> Hydroxymethylbilane + 4 Ammonia (R00084, EC 2.5.1.61). Catalysed by hydroxymethylbilane synthase: hemC (LQZ07_23400).
Step 6: Hydroxymethylbilane => Uroporphyrinogen III. Reaction R03165. No gene is listed for this step.
Step 7: Uroporphyrinogen III => Coproporphyrinogen III. Uroporphyrinogen III <=> Coproporphyrinogen III + 4 CO2 (R03197, EC 4.1.1.37). Catalysed by uroporphyrinogen decarboxylase: hemE (LQZ07_23055).
Step 8: Coproporphyrinogen III => Protoporphyrinogen IX. Coproporphyrinogen III + Oxygen <=> Protoporphyrinogen IX + 2 CO2 + 2 H2O (R03220, EC 1.3.3.3). Catalysed by coproporphyrinogen III oxidase: hemF (LQZ07_23260). Alternatively: Coproporphyrinogen III + 2 S-Adenosyl-L-methionine <=> Protoporphyrinogen IX + 2 CO2 + 2 L-Methionine + 2 5'-Deoxyadenosine (R06895, EC 1.3.98.3). Catalysed by oxygen-independent coproporphyrinogen III oxidase: hemN (LQZ07_23285).
Step 9: Protoporphyrinogen IX => Protoporphyrin. Protoporphyrinogen IX + 3 Quinone <=> Protoporphyrin + 3 Hydroquinone (R09489, EC 1.3.5.3). Catalysed by menaquinone-dependent protoporphyrinogen oxidase: hemG (LQZ07_00115).
Step 10: Protoporphyrin => Heme. Protoporphyrin + Fe2+ <=> Heme + 2 H+ (R00310, EC 4.98.1.1). Catalysed by protoporphyrin/coproporphyrin ferrochelatase: hemH (LQZ07_11965).

Reaction sequence 2:
Step 1: GTP => 2,5-Diamino-6-(5-phospho-D-ribosylamino)pyrimidin-4(3H)-one. GTP + 4 H2O <=> Formate + 2,5-Diamino-6-(5-phospho-D-ribosylamino)pyrimidin-4(3H)-one + 2 Orthophosphate (R00425, EC 3.5.4.25). Catalysed by GTP cyclohydrolase II: LQZ07_18985; 3,4-dihydroxy 2-butanone 4-phosphate synthase / GTP cyclohydrolase II: LQZ07_18155.
Step 2: 2,5-Diamino-6-(5-phospho-D-ribosylamino)pyrimidin-4(3H)-one => 5-Amino-6-(5'-phosphoribosylamino)uracil. 2,5-Diamino-6-(5-phospho-D-ribosylamino)pyrimidin-4(3H)-one + H2O <=> 5-Amino-6-(5'-phosphoribosylamino)uracil + Ammonia (R03459, EC 3.5.4.26). Catalysed by diaminohydroxyphosphoribosylaminopyrimidine deaminase / 5-amino-6-(5-phosphoribosylamino)uracil reductase: ribD (LQZ07_18165).
Step 3: 5-Amino-6-(5'-phosphoribosylamino)uracil => 5-Amino-6-(5'-phospho-D-ribitylamino)uracil. 5-Amino-6-(5'-phospho-D-ribitylamino)uracil + NADP+ <=> 5-Amino-6-(5'-phosphoribosylamino)uracil + NADPH + H+ (R03458, EC 1.1.1.193). Catalysed by diaminohydroxyphosphoribosylaminopyrimidine deaminase / 5-amino-6-(5-phosphoribosylamino)uracil reductase: ribD.
Step 4: 5-Amino-6-(5'-phospho-D-ribitylamino)uracil => 5-Amino-6-(1-D-ribitylamino)uracil. 5-Amino-6-(5'-phospho-D-ribitylamino)uracil + H2O <=> 5-Amino-6-(1-D-ribitylamino)uracil + Orthophosphate (R07280, EC 3.1.3.104). Catalysed by FMN hydrolase / 5-amino-6-(5-phospho-D-ribitylamino)uracil phosphatase: LQZ07_23360.
Step 5: New starting compound: D-Ribulose 5-phosphate => L-3,4-Dihydroxybutan-2-one 4-phosphate. D-Ribulose 5-phosphate <=> L-3,4-Dihydroxybutan-2-one 4-phosphate + Formate (R07281, EC 4.1.99.12). Catalysed by 3,4-dihydroxy 2-butanone 4-phosphate synthase: ribB (LQZ07_07060); 3,4-dihydroxy 2-butanone 4-phosphate synthase / GTP cyclohydrolase II: LQZ07_18155.
Step 6: 5-Amino-6-(1-D-ribitylamino)uracil + L-3,4-Dihydroxybutan-2-one 4-phosphate => 6,7-Dimethyl-8-(D-ribityl)lumazine. 5-Amino-6-(1-D-ribitylamino)uracil + L-3,4-Dihydroxybutan-2-one 4-phosphate <=> 6,7-Dimethyl-8-(D-ribityl)lumazine + 2 H2O + Orthophosphate (R04457, EC 2.5.1.78). Catalysed by 6,7-dimethyl-8-ribityllumazine synthase: ribE (LQZ07_18150).
Step 7: 6,7-Dimethyl-8-(D-ribityl)lumazine => Riboflavin. 2 6,7-Dimethyl-8-(D-ribityl)lumazine <=> Riboflavin + 5-Amino-6-(1-D-ribitylamino)uracil (R00066, EC 2.5.1.9). Catalysed by riboflavin synthase: LQZ07_13440, LQZ07_18160.
Step 8: Riboflavin => FMN. ATP + Riboflavin <=> ADP + FMN (R00549, EC 2.7.1.26). Catalysed by riboflavin kinase / FMN adenylyltransferase: ribF (LQZ07_19840).
Step 9: FMN => FAD. ATP + FMN <=> Diphosphate + FAD (R00161, EC 2.7.7.2). Catalysed by riboflavin kinase / FMN adenylyltransferase: ribF.

Reaction sequence 3:
Step 1: Chorismate <=> Isochorismate (R01717, EC 5.4.4.2). Catalysed by menaquinone-specific isochorismate synthase: LQZ07_02425.
Step 2: Isochorismate => 2-Succinyl-5-enolpyruvyl-6-hydroxy-3-cyclohexene-1-carboxylate. Isochorismate + 2-Oxoglutarate <=> 2-Succinyl-5-enolpyruvyl-6-hydroxy-3-cyclohexene-1-carboxylate + CO2 (R08165, EC 2.2.1.9). Catalysed by 2-succinyl-5-enolpyruvyl-6-hydroxy-3-cyclohexene-1-carboxylate synthase: menD (LQZ07_02420).
Step 3: 2-Succinyl-5-enolpyruvyl-6-hydroxy-3-cyclohexene-1-carboxylate => (1R,6R)-6-Hydroxy-2-succinylcyclohexa-2,4-diene-1-carboxylate. 2-Succinyl-5-enolpyruvyl-6-hydroxy-3-cyclohexene-1-carboxylate <=> (1R,6R)-6-Hydroxy-2-succinylcyclohexa-2,4-diene-1-carboxylate + Pyruvate (R08166, EC 4.2.99.20). Catalysed by 2-succinyl-6-hydroxy-2,4-cyclohexadiene-1-carboxylate synthase: menH (LQZ07_02415).
Step 4: (1R,6R)-6-Hydroxy-2-succinylcyclohexa-2,4-diene-1-carboxylate => 2-Succinylbenzoate. 2-Succinylbenzoate + H2O <=> (1R,6R)-6-Hydroxy-2-succinylcyclohexa-2,4-diene-1-carboxylate (R04031, EC 4.2.1.113). Catalysed by o-succinylbenzoate synthase: menC (LQZ07_02405).
Step 5: 2-Succinylbenzoate => 2-Succinylbenzoyl-CoA. ATP + 2-Succinylbenzoate + CoA <=> AMP + Diphosphate + 2-Succinylbenzoyl-CoA (R04030, EC 6.2.1.26). Catalysed by o-succinylbenzoate---CoA ligase: menE (LQZ07_02155).
Step 6: 2-Succinylbenzoyl-CoA => 1,4-Dihydroxy-2-naphthoyl-CoA. 2-Succinylbenzoyl-CoA <=> 1,4-Dihydroxy-2-naphthoyl-CoA + H2O (R07263, EC 4.1.3.36). Catalysed by naphthoate synthase: menB (LQZ07_02410).
Step 7: 1,4-Dihydroxy-2-naphthoyl-CoA => 1,4-Dihydroxy-2-naphthoate. 1,4-Dihydroxy-2-naphthoyl-CoA + H2O <=> 1,4-Dihydroxy-2-naphthoate + CoA (R07262, EC 3.1.2.28). Catalysed by 1,4-dihydroxy-2-naphthoyl-CoA hydrolase: LQZ07_12975.
Step 8: 1,4-Dihydroxy-2-naphthoate + all-trans-Polyprenyl diphosphate => Demethylmenaquinol. all-trans-Polyprenyl diphosphate + 1,4-Dihydroxy-2-naphthoate <=> Demethylmenaquinol + Diphosphate + CO2 (R10757, EC 2.5.1.74). Catalysed by 1,4-dihydroxy-2-naphthoate polyprenyltransferase: LQZ07_02430.
Step 9: Demethylmenaquinol => Menaquinol. Demethylmenaquinol + S-Adenosyl-L-methionine <=> Menaquinol + S-Adenosyl-L-homocysteine (R09736, EC 2.1.1.163). Catalysed by demethylmenaquinone methyltransferase / 2-methoxy-6-polyprenyl-1,4-benzoquinol methylase: ubiE (LQZ07_00390).

Reaction sequence 4 (genes listed for only part of it):
Step 1: Cob(II)yrinate a,c diamide => Adenosyl cobyrinate a,c diamide. 2 ATP + 2 Cob(II)yrinate a,c diamide + [Reduced NADPH---hemoprotein reductase] <=> 2 Triphosphate + 2 Adenosyl cobyrinate a,c diamide + [Oxidized NADPH---hemoprotein reductase] (R12184, EC 2.5.1.17). Catalysed by cob(I)alamin adenosyltransferase: cobO (LQZ07_13880).
Step 2: Adenosyl cobyrinate a,c diamide => Adenosyl cobyrinate hexaamide. Adenosyl cobyrinate a,c diamide + 4 L-Glutamine + 4 ATP + 4 H2O <=> Adenosyl cobyrinate hexaamide + 4 L-Glutamate + 4 Orthophosphate + 4 ADP (R05225, EC 6.3.5.10). Catalysed by adenosylcobyric acid synthase: LQZ07_12345.
Step 3: Adenosyl cobyrinate hexaamide => Adenosyl cobinamide. ATP + Adenosyl cobyrinate hexaamide + (R)-1-Aminopropan-2-ol <=> ADP + Orthophosphate + Adenosyl cobinamide (R07302, EC 6.3.1.10). Catalysed by adenosylcobinamide-phosphate synthase: LQZ07_21265.
Step 4: Adenosyl cobinamide => Adenosyl cobinamide phosphate. Adenosyl cobinamide + ATP <=> Adenosyl cobinamide phosphate + ADP (R05221, EC 2.7.1.156). Catalysed by adenosylcobinamide kinase / adenosylcobinamide-phosphate guanylyltransferase: cobU (LQZ07_07930). Alternatively: Adenosyl cobinamide + GTP <=> Adenosyl cobinamide phosphate + GDP (R06558, EC 2.7.1.156). Catalysed by adenosylcobinamide kinase / adenosylcobinamide-phosphate guanylyltransferase: cobU.
- Alternative to steps 3-4: Adenosyl cobyrinate hexaamide => Adenosyl cobinamide phosphate. Adenosyl cobyrinate hexaamide + D-1-Aminopropan-2-ol O-phosphate + ATP <=> Adenosyl cobinamide phosphate + ADP + Orthophosphate (R06529, EC 6.3.1.10). Catalysed by adenosylcobinamide-phosphate synthase: LQZ07_21265.
Step 5: Adenosyl cobinamide phosphate => Adenosine-GDP-cobinamide. Adenosyl cobinamide phosphate + GTP <=> Adenosine-GDP-cobinamide + Diphosphate (R05222, EC 2.7.7.62). Catalysed by adenosylcobinamide kinase / adenosylcobinamide-phosphate guanylyltransferase: cobU.
Step 6: New starting compound: Dimethylbenzimidazole => N1-(5-Phospho-alpha-D-ribosyl)-5,6-dimethylbenzimidazole. Nicotinate D-ribonucleotide + Dimethylbenzimidazole <=> Nicotinate + N1-(5-Phospho-alpha-D-ribosyl)-5,6-dimethylbenzimidazole + H+ (R04148, EC 2.4.2.21). Catalysed by nicotinate-nucleotide--dimethylbenzimidazole phosphoribosyltransferase: cobT (LQZ07_08785).
Step 7: N1-(5-Phospho-alpha-D-ribosyl)-5,6-dimethylbenzimidazole => alpha-Ribazole. Reaction R04594. No gene is listed for this step.
Step 8: Adenosine-GDP-cobinamide + alpha-Ribazole => Cobamide coenzyme. Cobamide coenzyme + GMP <=> Adenosine-GDP-cobinamide + alpha-Ribazole (R05223, EC 2.7.8.26). Catalysed by adenosylcobinamide-GDP ribazoletransferase: LQZ07_08790.

Reaction sequence 5 (genes listed for only part of it):
Step 1: Sulfur-carrier protein => Adenylyl-[sulfur-carrier protein]. Sulfur-carrier protein + ATP <=> Adenylyl-[sulfur-carrier protein] + Diphosphate (R07459, EC 2.7.7.73). Catalysed by sulfur carrier protein ThiS adenylyltransferase: moeB (LQZ07_02455).
Step 2: Adenylyl-[sulfur-carrier protein] => Thiocarboxy-[sulfur-carrier protein]. [Enzyme]-S-sulfanylcysteine + Adenylyl-[sulfur-carrier protein] + Reduced acceptor <=> AMP + Thiocarboxy-[sulfur-carrier protein] + [Enzyme]-cysteine + Acceptor (R07461, EC 2.8.1.4). Catalysed by tRNA uracil 4-sulfurtransferase: thiI (LQZ07_18075).
Step 3: New starting compound: L-Tyrosine => Iminoglycine. L-Tyrosine + S-Adenosyl-L-methionine + Reduced acceptor <=> Iminoglycine + 4-Cresol + 5'-Deoxyadenosine + L-Methionine + Acceptor (R10246, EC 4.1.99.19). Catalysed by 2-iminoacetate synthase: thiH (LQZ07_02470).
Step 4: 1-Deoxy-D-xylulose 5-phosphate + Iminoglycine + Thiocarboxy-[sulfur-carrier protein] => 2-[(2R,5Z)-2-Carboxy-4-methylthiazol-5(2H)-ylidene]ethyl phosphate. 1-Deoxy-D-xylulose 5-phosphate + Iminoglycine + Thiocarboxy-[sulfur-carrier protein] <=> 2-[(2R,5Z)-2-Carboxy-4-methylthiazol-5(2H)-ylidene]ethyl phosphate + Sulfur-carrier protein + 2 H2O (R10247, EC 2.8.1.10). Catalysed by thiazole synthase: LQZ07_02465.
Step 5: 2-[(2R,5Z)-2-Carboxy-4-methylthiazol-5(2H)-ylidene]ethyl phosphate => 2-(2-Carboxy-4-methylthiazol-5-yl)ethyl phosphate. Reaction R09977. No gene is listed for this step.
Step 6: New starting compound: Aminoimidazole ribotide => 4-Amino-2-methyl-5-(phosphooxymethyl)pyrimidine. Aminoimidazole ribotide + S-Adenosyl-L-methionine <=> 4-Amino-2-methyl-5-(phosphooxymethyl)pyrimidine + 5'-Deoxyadenosine + L-Methionine + Formate + CO (R03472, EC 4.1.99.17). Catalysed by phosphomethylpyrimidine synthase: thiC (LQZ07_02445).
Step 7: 4-Amino-2-methyl-5-(phosphooxymethyl)pyrimidine => 4-Amino-5-hydroxymethyl-2-methylpyrimidine diphosphate. ATP + 4-Amino-2-methyl-5-(phosphooxymethyl)pyrimidine <=> ADP + 4-Amino-5-hydroxymethyl-2-methylpyrimidine diphosphate (R04509, EC 2.7.4.7). Catalysed by hydroxymethylpyrimidine kinase / phosphomethylpyrimidine kinase / thiamine-phosphate diphosphorylase: thiE (LQZ07_02450).
Step 8: 4-Amino-5-hydroxymethyl-2-methylpyrimidine diphosphate + 2-(2-Carboxy-4-methylthiazol-5-yl)ethyl phosphate => Thiamin monophosphate. 4-Amino-5-hydroxymethyl-2-methylpyrimidine diphosphate + 2-(2-Carboxy-4-methylthiazol-5-yl)ethyl phosphate <=> Thiamin monophosphate + Diphosphate + CO2 (R10712, EC 2.5.1.3). Catalysed by hydroxymethylpyrimidine kinase / phosphomethylpyrimidine kinase / thiamine-phosphate diphosphorylase: thiE.
Step 9: Thiamin monophosphate => Thiamin diphosphate. ATP + Thiamin monophosphate <=> ADP + Thiamin diphosphate (R00617, EC 2.7.4.16). Catalysed by thiamine-monophosphate kinase: thiL (LQZ07_18140).

Reaction sequence 6 (genes listed for only part of it):
Step 1: Chorismate <=> 4-Hydroxybenzoate. Reaction R01302. No gene is listed for this step.
Step 2: 4-Hydroxybenzoate + all-trans-Polyprenyl diphosphate => 4-Hydroxy-3-polyprenylbenzoate. all-trans-Polyprenyl diphosphate + 4-Hydroxybenzoate <=> 4-Hydroxy-3-polyprenylbenzoate + Diphosphate (R05000, EC 2.5.1.39). Catalysed by 4-hydroxybenzoate polyprenyltransferase: ubiA (LQZ07_01740).
Step 3: 4-Hydroxy-3-polyprenylbenzoate => 2-Polyprenylphenol. 2-Polyprenylphenol + CO2 <=> 4-Hydroxy-3-polyprenylbenzoate (R04985, EC 4.1.1.98). Catalysed by 4-hydroxy-3-polyprenylbenzoate decarboxylase: ubiD (LQZ07_23430); flavin prenyltransferase: LQZ07_12910.
Step 4: 2-Polyprenylphenol => 2-Polyprenyl-6-hydroxyphenol. 2-Polyprenylphenol + NADPH + H+ + Oxygen <=> 2-Polyprenyl-6-hydroxyphenol + NADP+ + H2O (R08768, EC 1.14.13.240). Catalysed by 2-polyprenylphenol 6-hydroxylase: LQZ07_06075.
Step 5: 2-Polyprenyl-6-hydroxyphenol => 2-Polyprenyl-6-methoxyphenol. 2-Polyprenyl-6-hydroxyphenol + S-Adenosyl-L-methionine <=> 2-Polyprenyl-6-methoxyphenol + S-Adenosyl-L-homocysteine (R08769, EC 2.1.1.222). Catalysed by 2-polyprenyl-6-hydroxyphenyl methylase / 3-demethylubiquinone-9 3-methyltransferase: ubiG (LQZ07_16465).
Step 6: 2-Polyprenyl-6-methoxyphenol => 2-Methoxy-6-all-trans-polyprenyl-1,4-benzoquinol. 2-Polyprenyl-6-methoxyphenol + Oxygen <=> 2-Methoxy-6-all-trans-polyprenyl-1,4-benzoquinol + H2O (R12658, EC 1.14.13.-). Catalysed by 2-octaprenyl-6-methoxyphenol hydroxylase: ubiH (LQZ07_06070).
Step 7: 2-Methoxy-6-all-trans-polyprenyl-1,4-benzoquinol => 5-Methoxy-2-methyl-3-(all-trans-polyprenyl)benzene-1,4-diol. S-Adenosyl-L-methionine + 2-Methoxy-6-all-trans-polyprenyl-1,4-benzoquinol <=> S-Adenosyl-L-homocysteine + 5-Methoxy-2-methyl-3-(all-trans-polyprenyl)benzene-1,4-diol (R09737, EC 2.1.1.201). Catalysed by demethylmenaquinone methyltransferase / 2-methoxy-6-polyprenyl-1,4-benzoquinol methylase: ubiE.
Step 8: 5-Methoxy-2-methyl-3-(all-trans-polyprenyl)benzene-1,4-diol => 3-Demethylubiquinol. 5-Methoxy-2-methyl-3-(all-trans-polyprenyl)benzene-1,4-diol + Reduced acceptor + Oxygen <=> 3-Demethylubiquinol + Acceptor + H2O (R12067, EC 1.14.99.60). Catalysed by 3-demethoxyubiquinol 3-hydroxylase: LQZ07_17050.
Step 9: 3-Demethylubiquinol => Ubiquinol. S-Adenosyl-L-methionine + 3-Demethylubiquinol <=> S-Adenosyl-L-homocysteine + Ubiquinol (R12657, EC 2.1.1.64). Catalysed by 2-polyprenyl-6-hydroxyphenyl methylase / 3-demethylubiquinone-9 3-methyltransferase: ubiG.

Reaction sequence 7 (genes listed for only part of it):
Step 1: GTP => Formamidopyrimidine nucleoside triphosphate. GTP + H2O <=> Formamidopyrimidine nucleoside triphosphate (R00428, EC 3.5.4.16). Catalysed by GTP cyclohydrolase IA: folE (LQZ07_00615); GTP cyclohydrolase IB: folE2 (LQZ07_21215).
Step 2: Formamidopyrimidine nucleoside triphosphate => 2,5-Diaminopyrimidine nucleoside triphosphate. Formamidopyrimidine nucleoside triphosphate + H2O <=> 2,5-Diaminopyrimidine nucleoside triphosphate + Formate (R05046, EC 3.5.4.16). Catalysed by GTP cyclohydrolase IA: folE; GTP cyclohydrolase IB: folE2.
Step 3: 2,5-Diaminopyrimidine nucleoside triphosphate <=> 2,5-Diamino-6-(5'-triphosphoryl-3',4'-trihydroxy-2'-oxopentyl)-amino-4-oxopyrimidine (R05048, EC 3.5.4.16). Catalysed by GTP cyclohydrolase IA: folE; GTP cyclohydrolase IB: folE2.
Step 4: 2,5-Diamino-6-(5'-triphosphoryl-3',4'-trihydroxy-2'-oxopentyl)-amino-4-oxopyrimidine => 7,8-Dihydroneopterin 3'-triphosphate. 7,8-Dihydroneopterin 3'-triphosphate + H2O <=> 2,5-Diamino-6-(5'-triphosphoryl-3',4'-trihydroxy-2'-oxopentyl)-amino-4-oxopyrimidine (R04639, EC 3.5.4.16). Catalysed by GTP cyclohydrolase IA: folE; GTP cyclohydrolase IB: folE2.
Step 5: 7,8-Dihydroneopterin 3'-triphosphate => Dihydroneopterin phosphate. 7,8-Dihydroneopterin 3'-triphosphate + H2O <=> Dihydroneopterin phosphate + Diphosphate (R04638, EC 3.6.1.67). Catalysed by dihydroneopterin triphosphate diphosphatase: LQZ07_06265.
Step 6: Dihydroneopterin phosphate => 7,8-Dihydroneopterin. Reaction R04621. No gene is listed for this step.
Step 7: 7,8-Dihydroneopterin => 6-(Hydroxymethyl)-7,8-dihydropterin. 7,8-Dihydroneopterin <=> Glycolaldehyde + 6-(Hydroxymethyl)-7,8-dihydropterin (R03504, EC 4.1.2.25). Catalysed by 7,8-dihydroneopterin aldolase/epimerase/oxygenase: folB (LQZ07_20840).
Step 8: 6-(Hydroxymethyl)-7,8-dihydropterin => 6-Hydroxymethyl-7,8-dihydropterin diphosphate. ATP + 6-(Hydroxymethyl)-7,8-dihydropterin <=> AMP + 6-Hydroxymethyl-7,8-dihydropterin diphosphate (R03503, EC 2.7.6.3). Catalysed by 2-amino-4-hydroxy-6-hydroxymethyldihydropteridine diphosphokinase: folK (LQZ07_20835), folK (LQZ07_21615).
Step 9: From the product of step 7: 6-(Hydroxymethyl)-7,8-dihydropterin => Dihydropteroate. 6-(Hydroxymethyl)-7,8-dihydropterin + 4-Aminobenzoate <=> Dihydropteroate + H2O (R03066, EC 2.5.1.15). Catalysed by dihydropteroate synthase: folP (LQZ07_08015).
Step 10: From the product of step 8: 6-Hydroxymethyl-7,8-dihydropterin diphosphate => Dihydropteroate. 6-Hydroxymethyl-7,8-dihydropterin diphosphate + 4-Aminobenzoate <=> Diphosphate + Dihydropteroate (R03067, EC 2.5.1.15). Catalysed by dihydropteroate synthase: folP.
Step 11: Dihydropteroate => Dihydrofolate. ATP + Dihydropteroate + L-Glutamate <=> ADP + Orthophosphate + Dihydrofolate (R02237, EC 6.3.2.12, 6.3.2.17). Catalysed by dihydrofolate synthase / folylpolyglutamate synthase: folC (LQZ07_15475).
Step 12: Dihydrofolate <=> Tetrahydrofolate. Tetrahydrofolate + NAD+ <=> Dihydrofolate + NADH + H+ (R00936, EC 1.5.1.3). Catalysed by dihydrofolate reductase: folA (LQZ07_22130). Alternatively: Tetrahydrofolate + NADP+ <=> Dihydrofolate + NADPH + H+ (R00939, EC 1.5.1.3). Catalysed by dihydrofolate reductase: folA.

Reaction sequence 8:
Step 1: D-Erythrose 4-phosphate <=> 4-Phospho-D-erythronate. D-Erythrose 4-phosphate + NAD+ + H2O <=> 4-Phospho-D-erythronate + NADH + H+ (R01825, EC 1.2.1.72). Catalysed by D-erythrose 4-phosphate dehydrogenase: epd (LQZ07_05680).
Step 2: 4-Phospho-D-erythronate <=> 2-Oxo-3-hydroxy-4-phosphobutanoate. 4-Phospho-D-erythronate + NAD+ <=> 2-Oxo-3-hydroxy-4-phosphobutanoate + NADH + H+ (R04210, EC 1.1.1.290). Catalysed by erythronate-4-phosphate dehydrogenase: LQZ07_15500.
Step 3: 2-Oxo-3-hydroxy-4-phosphobutanoate <=> O-Phospho-4-hydroxy-L-threonine. O-Phospho-4-hydroxy-L-threonine + 2-Oxoglutarate <=> 2-Oxo-3-hydroxy-4-phosphobutanoate + L-Glutamate (R05085, EC 2.6.1.52). Catalysed by phosphoserine aminotransferase: serC (LQZ07_16455), LQZ07_18335.
Step 4: O-Phospho-4-hydroxy-L-threonine => 2-Amino-3-oxo-4-phosphonooxybutyrate. O-Phospho-4-hydroxy-L-threonine + NAD+ <=> 2-Amino-3-oxo-4-phosphonooxybutyrate + NADH + H+ (R05681, EC 1.1.1.262). Catalysed by 4-hydroxythreonine-4-phosphate dehydrogenase: pdxA (LQZ07_22110).
Step 5: 2-Amino-3-oxo-4-phosphonooxybutyrate => 3-Amino-2-oxopropyl phosphate. 2-Amino-3-oxo-4-phosphonooxybutyrate <=> 3-Amino-2-oxopropyl phosphate + CO2 (R07406, EC 1.1.1.262). Catalysed by 4-hydroxythreonine-4-phosphate dehydrogenase: pdxA.
Step 6: 3-Amino-2-oxopropyl phosphate => Pyridoxine phosphate. 3-Amino-2-oxopropyl phosphate + 1-Deoxy-D-xylulose 5-phosphate <=> Pyridoxine phosphate + Orthophosphate + 2 H2O (R05838, EC 2.6.99.2). Catalysed by pyridoxine 5-phosphate synthase: pdxJ (LQZ07_17615).
Step 7: Pyridoxine phosphate => Pyridoxal phosphate. Pyridoxine phosphate + Oxygen <=> Hydrogen peroxide + Pyridoxal phosphate (R00278, EC 1.4.3.5). Catalysed by pyridoxamine 5'-phosphate oxidase: pdxH (LQZ07_17350).

Reaction sequence 9:
Step 1: L-Glutamine => Carbamoyl phosphate. 2 ATP + L-Glutamine + HCO3- + H2O <=> 2 ADP + Orthophosphate + L-Glutamate + Carbamoyl phosphate (R00575, EC 6.3.5.5). Catalysed by carbamoyl-phosphate synthase large subunit: carB (LQZ07_07980); carbamoyl-phosphate synthase small subunit: carA (LQZ07_07975).
Step 2: Carbamoyl phosphate => N-Carbamoyl-L-aspartate. Carbamoyl phosphate + L-Aspartate <=> Orthophosphate + N-Carbamoyl-L-aspartate (R01397, EC 2.1.3.2). Catalysed by aspartate carbamoyltransferase catalytic subunit: pyrB (LQZ07_01535); aspartate carbamoyltransferase regulatory subunit: pyrI (LQZ07_01530).
Step 3: N-Carbamoyl-L-aspartate => (S)-Dihydroorotate. (S)-Dihydroorotate + H2O <=> N-Carbamoyl-L-aspartate (R01993, EC 3.5.2.3). Catalysed by dihydroorotase: pyrC (LQZ07_14725).
Step 4: (S)-Dihydroorotate => Orotate. (S)-Dihydroorotate + Quinone <=> Orotate + Hydroquinone (R01868, EC 1.3.5.2). Catalysed by dihydroorotate dehydrogenase: pyrD (LQZ07_14665).
Step 5: Orotate + 5-Phospho-alpha-D-ribose 1-diphosphate => Orotidine 5'-phosphate. Orotidine 5'-phosphate + Diphosphate <=> Orotate + 5-Phospho-alpha-D-ribose 1-diphosphate (R01870, EC 2.4.2.10). Catalysed by orotate phosphoribosyltransferase: pyrE (LQZ07_23810).
Step 6: Orotidine 5'-phosphate => UMP. Orotidine 5'-phosphate <=> UMP + CO2 (R00965, EC 4.1.1.23). Catalysed by orotidine-5'-phosphate decarboxylase: pyrF (LQZ07_15680).

Reaction sequence 10:
Step 1: UMP <=> UDP. ATP + UMP <=> ADP + UDP (R00158, EC 2.7.4.22). Catalysed by uridylate kinase: pyrH (LQZ07_09820).
Step 2: UDP <=> UTP. ATP + UDP <=> ADP + UTP (R00156, EC 2.7.4.6). Catalysed by nucleoside-diphosphate kinase: ndk (LQZ07_09615).

The pathway described above: Biosynthesis of cofactors - Agarivorans sp. B2Z047
KEGG pathway agq01240
Class: Pathway map
